Model Exported from COBRA Toolbox (LucianaMartins26/DielModels): Glycolysis / Gluconeogenesis
Organism: Arabidopsis thaliana
33 reactions and 60 genes.

1. enolase, putative, EC 4.2.1.11
   2-Phospho-D-glycerate_c <=> H2O_c + Phosphoenolpyruvate_c  (unknownCompartment3)
   Genes: ENO1 or LOS2

2. aldehyde dehydrogenase, mitochondrial (ALDH3), EC 1.2.1.5
   Acetaldehyde + H2O_c + NAD+ <=> Acetate_c + H+_c + NADH  (unknownCompartment3)

3. L-lactate dehydrogenase, putative, EC 1.1.1.27
   (S)-Lactate + NAD+ <=> H+_c + NADH + Pyruvate_c  (unknownCompartment3)
   Genes: AT4G17260

4. alcohol dehydrogenase, putative, EC 1.1.1.71
   Ethanol + NAD+ <=> Acetaldehyde + H+_c + NADH  (unknownCompartment3)

5. glyceraldehyde 3-phosphate dehydrogenase, chloroplast, putative / NADP-dependent glyceraldehydephosphate dehydrogenase, putative, EC 1.2.1.12, 1.2.1.13, 1.2.1.59
   (2R)-2-Hydroxy-3-(phosphonooxy)-propanal_c + NAD+ + Orthophosphate_c <=> 3-Phospho-D-glyceroyl phosphate + H+_c + NADH  (unknownCompartment3)
   Genes: GAPA-2 or GAPC2 or GAPCP-2 or GAPB or GAPCP-1 or GAPC1 or GAPA

6. phosphoglycerate kinase, putative, EC 2.7.2.3
   3-Phospho-D-glycerate_c + ATP_c <=> 3-Phospho-D-glyceroyl phosphate + ADP_c  (unknownCompartment3)
   Genes: AT1G56190 or PGK or PGK1

7. pyruvate kinase, putative, EC 2.7.1.40
   ADP_c + Phosphoenolpyruvate_c => ATP_c + Pyruvate_c  (unknownCompartment3)
   Genes: PKp3 or AT3G04050 or AT3G25960 or AT3G49160 or AT3G52990 or AT3G55650 or AT3G55810 or AT4G26390 or AT5G08570 or PKP-BETA1 or AT5G56350 or AT5G63680

8. hexokinase, putative, EC 2.7.1.2
   ATP_c + beta-D-Glucose => ADP_c + beta-D-Glucose 6-phosphate  (unknownCompartment3)
   Genes: HXK3 or HXK2 or HXK1 or HKL3

9. glucose-6-phosphate isomerase, cytosolic (GPI) (phosphoglucose isomerase) (PGI) (phosphohexose isomerase) (PHI) (sp|P34795), EC 5.1.3.15
   alpha-D-Glucose 6-phosphate_c <=> beta-D-Glucose 6-phosphate  (unknownCompartment3)

10. glucose-6-phosphate isomerase, putative, EC 5.3.1.9
   beta-D-Glucose 6-phosphate <=> beta-D-Fructose 6-phosphate  (unknownCompartment3)
   Genes: PGI1 or AT5G42740

11. glucose-6-phosphate isomerase, putative, EC 5.3.1.9
   alpha-D-Glucose 6-phosphate_c <=> beta-D-Fructose 6-phosphate  (unknownCompartment3)
   Genes: PGI1 or AT5G42740

12. hexokinase, putative, EC 2.7.1.2
   ATP_c + alpha-D-Glucose_c => ADP_c + alpha-D-Glucose 6-phosphate_c  (unknownCompartment3)
   Genes: HXK3 or HXK2 or HXK1 or HKL3

13. phosphoglucomutase, cytoplasmic, putative / glucose phosphomutase, putative, EC 5.4.2.5
   D-Glucose 1-phosphate <=> alpha-D-Glucose 6-phosphate_c  (unknownCompartment3)

14. pyruvate dehydrogenase E1 component alpha subunit, chloroplast, EC 1.2.4.1, 2.2.1.6, 4.1.1.1
   Pyruvate_c + Thiamin diphosphate_c => 2-(alpha-Hydroxyethyl)thiamine diphosphate + CO2_c  (unknownCompartment3)
   Genes: PDH-E1 ALPHA or IAR4 or PDH-E1 BETA or E1 ALPHA or AT2G34590 or CSR1 or AT4G33070 or AT5G01320 or PDC3 or MAB1 or PDC2

15. pyruvate decarboxylase, putative, EC 4.1.1.1
   2-(alpha-Hydroxyethyl)thiamine diphosphate => Acetaldehyde + Thiamin diphosphate_c  (unknownCompartment3)
   Genes: AT4G33070 or AT5G01320 or PDC3 or PDC2

16. pyruvate dehydrogenase E1 component alpha subunit, chloroplast, EC 1.2.4.1
   2-(alpha-Hydroxyethyl)thiamine diphosphate + Lipoamide => S-Acetyldihydrolipoamide + Thiamin diphosphate_c  (unknownCompartment3)
   Genes: PDH-E1 ALPHA or IAR4 or PDH-E1 BETA or E1 ALPHA or AT2G34590 or MAB1

17. fructose-1,6-bisphosphatase, putative / D-fructose-1,6-bisphosphate 1-phosphohydrolase, putative / FBPase, putative, EC 3.1.3.11
   H2O_c + beta-D-Fructose 1,6-bisphosphate => Orthophosphate_c + beta-D-Fructose 6-phosphate  (unknownCompartment3)
   Genes: FBP or HCEF1

18. enolase, putative, EC 4.2.1.11
   2-Phospho-D-glycerate_p <=> H2O_p + Phosphoenolpyruvate_p  (unknownCompartment6)
   Genes: ENO1 or LOS2

19. fructose-1,6-bisphosphatase, putative / D-fructose-1,6-bisphosphate 1-phosphohydrolase, putative / FBPase, putative, EC 3.1.3.11
   H2O_p + beta-D-Fructose 1,6-bisphosphate => Orthophosphate_p + beta-D-Fructose 6-phosphate  (unknownCompartment6)
   Genes: FBP or HCEF1

20. glyceraldehyde 3-phosphate dehydrogenase A, chloroplast (GAPA) / NADP-dependent glyceraldehydephosphate dehydrogenase subunit A, EC 1.2.1.12, 1.2.1.59
   (2R)-2-Hydroxy-3-(phosphonooxy)-propanal_p + NAD+ + Orthophosphate_p <=> 3-Phospho-D-glyceroyl phosphate + H+_p + NADH  (unknownCompartment6)
   Genes: GAPA-2 or GAPC2 or GAPCP-2 or GAPB or GAPCP-1 or GAPC1

21. glyceraldehyde 3-phosphate dehydrogenase, chloroplast, putative / NADP-dependent glyceraldehydephosphate dehydrogenase, putative, EC 1.2.1.59
   (2R)-2-Hydroxy-3-(phosphonooxy)-propanal_p + NADP+ + Orthophosphate_p <=> 3-Phospho-D-glyceroyl phosphate + H+_p + NADPH  (unknownCompartment6)

22. phosphoglycerate kinase, putative, EC 2.7.2.3
   3-Phospho-D-glycerate_p + ATP_p <=> 3-Phospho-D-glyceroyl phosphate + ADP_p  (unknownCompartment6)
   Genes: AT1G56190 or PGK or PGK1

23. pyruvate kinase, putative, EC 2.7.1.40
   ADP_p + Phosphoenolpyruvate_p => ATP_p + Pyruvate_p  (unknownCompartment6)
   Genes: PKp3 or AT3G04050 or AT3G25960 or AT3G49160 or AT3G52990 or AT3G55650 or AT3G55810 or AT4G26390 or AT5G08570 or PKP-BETA1 or AT5G56350 or AT5G63680

24. glucose-6-phosphate isomerase, putative, EC 5.3.1.9
   alpha-D-Glucose 6-phosphate_p <=> beta-D-Fructose 6-phosphate  (unknownCompartment6)
   Genes: PGI1 or AT5G42740

25. phosphoglucomutase, cytoplasmic, putative / glucose phosphomutase, putative, EC 5.4.2.5
   D-Glucose 1-phosphate <=> alpha-D-Glucose 6-phosphate_p  (unknownCompartment6)

26. glucose-6-phosphate isomerase, putative, EC 5.1.3.15
   alpha-D-Glucose 6-phosphate_p <=> beta-D-Glucose 6-phosphate  (unknownCompartment6)

27. fructose-bisphosphate aldolase, putative, EC 4.1.2.13
   beta-D-Fructose 1,6-bisphosphate <=> (2R)-2-Hydroxy-3-(phosphonooxy)-propanal_c + Glycerone phosphate_c  (unknownCompartment3)
   Genes: PDE345 or FBA1 or FBA6 or FBA8 or FBA7 or FBA5 or FBA2 or FBA4

28. triosephosphate isomerase, chloroplast, putative, EC 5.3.1.1
   (2R)-2-Hydroxy-3-(phosphonooxy)-propanal_c <=> Glycerone phosphate_c  (unknownCompartment3)
   Genes: TIM or TPI

29. fructose-bisphosphate aldolase, putative, EC 4.1.2.13
   beta-D-Fructose 1,6-bisphosphate <=> (2R)-2-Hydroxy-3-(phosphonooxy)-propanal_p + Glycerone phosphate_p  (unknownCompartment6)
   Genes: PDE345 or FBA1 or FBA6 or FBA8 or FBA7 or FBA5 or FBA2 or FBA4

30. triosephosphate isomerase, chloroplast, putative, EC 5.3.1.1
   (2R)-2-Hydroxy-3-(phosphonooxy)-propanal_p <=> Glycerone phosphate_p  (unknownCompartment6)
   Genes: TIM or TPI

31. 2,3-biphosphoglycerate-independent phosphoglycerate mutase, putative / phosphoglyceromutase, putative, EC 5.4.2.1
   2-Phospho-D-glycerate_c <=> 3-Phospho-D-glycerate_c  (unknownCompartment3)
   Genes: iPGAM1 or iPGAM2 or AT3G50520

32. 2,3-biphosphoglycerate-independent phosphoglycerate mutase, putative / phosphoglyceromutase, putative, EC 5.4.2.1
   2-Phospho-D-glycerate_p <=> 3-Phospho-D-glycerate_p  (unknownCompartment6)
   Genes: iPGAM1 or iPGAM2 or AT3G50520

33. aldose 1-epimerase family protein, EC 5.1.3.3
   alpha-D-Glucose_c <=> beta-D-Glucose  (unknownCompartment3)
   Genes: AT3G17940 or AT3G47800 or AT5G15140

Genes: PDH-E1 ALPHA, IAR4, PDH-E1 BETA, E1 ALPHA, AT2G34590, CSR1, AT4G33070, AT5G01320, PDC3, MAB1, PDC2, PKp3, AT3G04050, AT3G25960, AT3G49160, AT3G52990, AT3G55650, AT3G55810, AT4G26390, AT5G08570, PKP-BETA1, AT5G56350, AT5G63680, ENO1, LOS2, AT4G17260, TIM, TPI, GAPA-2, GAPC2, GAPCP-2, GAPB, GAPCP-1, GAPC1, GAPA, PDE345, FBA1, FBA6, FBA8, FBA7, FBA5, FBA2, FBA4, AT1G56190, PGK, PGK1, iPGAM1, iPGAM2, AT3G50520, HXK3, HXK2, HXK1, HKL3, AT3G17940, AT3G47800, AT5G15140, PGI1, AT5G42740, FBP, HCEF1